# Biosynthesis of amino acids - Thiomicrospira aerophila
KEGG pathway tao01230
Organism: Thiomicrospira aerophila (Prokaryotes > Bacteria > other Gammaproteobacteria > Thiomicrospira)
Derived from the reference map by orthology, which does not show that the pathway is active here.
Class: Pathway map

This map presents a modular architecture of the biosynthesis pathways of twenty amino acids, which may be viewed as consisting of the core part and its extensions. The core part is the KEGG module for conversion of three-carbon compounds from glyceraldehyde-3P to pyruvate, together with the pathways around serine and glycine. This KEGG module is the most conserved one in the KEGG MODULE database and is found in almost all the completely sequenced genomes. The extensions are the pathways containing the reaction modules RM001, RM033, RM032, and RM002 for biosynthesis of branched-chain amino acids (left) and basic amino acids (bottom), and the pathways for biosynthesis of histidine and aromatic amino acids (top right). It is interesting to note that the so-called essential amino acids that cannot be synthesized in human and other organisms generally appear in these extensions. Furthermore, the bottom extension of basic amino acids appears to be most divergent containing multiple pathways for lysine biosynthesis and multiple gene sets for arginine biosynthesis.

[Valine/isoleucine biosynthesis, pyruvate => valine / 2-oxobutanoate => isoleucine (module M00019, complete in this genome)]
Step 1: Pyruvate => (S)-2-Acetolactate. (S)-2-Acetolactate + CO2 <=> 2 Pyruvate (R00226, EC 2.2.1.6). Catalysed by acetolactate synthase I/II/III large subunit: THIAE_01430, THIAE_02980, THIAE_10520; acetolactate synthase I/III small subunit: THIAE_01435.
Step 2: (S)-2-Acetolactate <=> 3-Hydroxy-3-methyl-2-oxobutanoic acid (R05071, EC 1.1.1.86). Catalysed by ketol-acid reductoisomerase: THIAE_01440.
Step 3: 3-Hydroxy-3-methyl-2-oxobutanoic acid => (R)-2,3-Dihydroxy-3-methylbutanoate. (R)-2,3-Dihydroxy-3-methylbutanoate + NADP+ <=> 3-Hydroxy-3-methyl-2-oxobutanoic acid + NADPH + H+ (R04440, EC 1.1.1.86). Catalysed by ketol-acid reductoisomerase: THIAE_01440.
  Alternative to steps 2-3: (S)-2-Acetolactate => (R)-2,3-Dihydroxy-3-methylbutanoate. (R)-2,3-Dihydroxy-3-methylbutanoate + NADP+ <=> (S)-2-Acetolactate + NADPH + H+ (R04439, EC 1.1.1.86). Catalysed by ketol-acid reductoisomerase: THIAE_01440.
Step 4: (R)-2,3-Dihydroxy-3-methylbutanoate => 3-Methyl-2-oxobutanoic acid. (R)-2,3-Dihydroxy-3-methylbutanoate <=> 3-Methyl-2-oxobutanoic acid + H2O (R04441, EC 4.2.1.9). Catalysed by dihydroxy-acid dehydratase: THIAE_01255.
Step 5: 3-Methyl-2-oxobutanoic acid <=> L-Valine. L-Valine + 2-Oxoglutarate <=> 3-Methyl-2-oxobutanoic acid + L-Glutamate (R01214, EC 2.6.1.42). Catalysed by branched-chain amino acid aminotransferase: THIAE_08300.
Step 6: New starting compound: 2-Oxobutanoate => (S)-2-Aceto-2-hydroxybutanoate. Pyruvate + 2-Oxobutanoate <=> (S)-2-Aceto-2-hydroxybutanoate + CO2 (R08648, EC 2.2.1.6). Catalysed by acetolactate synthase I/II/III large subunit: THIAE_01430, THIAE_02980, THIAE_10520; acetolactate synthase I/III small subunit: THIAE_01435.
Step 7: (S)-2-Aceto-2-hydroxybutanoate <=> (R)-3-Hydroxy-3-methyl-2-oxopentanoate (R05069, EC 1.1.1.86). Catalysed by ketol-acid reductoisomerase: THIAE_01440.
Step 8: (R)-3-Hydroxy-3-methyl-2-oxopentanoate => (R)-2,3-Dihydroxy-3-methylpentanoate. (R)-2,3-Dihydroxy-3-methylpentanoate + NADP+ <=> (R)-3-Hydroxy-3-methyl-2-oxopentanoate + NADPH + H+ (R05068, EC 1.1.1.86). Catalysed by ketol-acid reductoisomerase: THIAE_01440.
Step 9: (R)-2,3-Dihydroxy-3-methylpentanoate => (S)-3-Methyl-2-oxopentanoic acid. (R)-2,3-Dihydroxy-3-methylpentanoate <=> (S)-3-Methyl-2-oxopentanoic acid + H2O (R05070, EC 4.2.1.9). Catalysed by dihydroxy-acid dehydratase: THIAE_01255.
Step 10: (S)-3-Methyl-2-oxopentanoic acid <=> L-Isoleucine. L-Isoleucine + 2-Oxoglutarate <=> (S)-3-Methyl-2-oxopentanoic acid + L-Glutamate (R02199, EC 2.6.1.42). Catalysed by branched-chain amino acid aminotransferase: THIAE_08300.

[Lysine biosynthesis, succinyl-DAP pathway, aspartate => lysine (module M00016, complete in this genome)]
Step 1: L-Aspartate => 4-Phospho-L-aspartate. ATP + L-Aspartate <=> ADP + 4-Phospho-L-aspartate (R00480, EC 2.7.2.4). Catalysed by aspartate kinase: THIAE_07420.
Step 2: 4-Phospho-L-aspartate => L-Aspartate 4-semialdehyde. L-Aspartate 4-semialdehyde + Orthophosphate + NADP+ <=> 4-Phospho-L-aspartate + NADPH + H+ (R02291, EC 1.2.1.11). Catalysed by aspartate-semialdehyde dehydrogenase: THIAE_06455.
Step 3: L-Aspartate 4-semialdehyde => (2S,4S)-4-Hydroxy-2,3,4,5-tetrahydrodipicolinate. L-Aspartate 4-semialdehyde + Pyruvate <=> (2S,4S)-4-Hydroxy-2,3,4,5-tetrahydrodipicolinate + H2O (R10147, EC 4.3.3.7). Catalysed by 4-hydroxy-tetrahydrodipicolinate synthase: THIAE_04770.
Step 4: (2S,4S)-4-Hydroxy-2,3,4,5-tetrahydrodipicolinate => 2,3,4,5-Tetrahydrodipicolinate. 2,3,4,5-Tetrahydrodipicolinate + NAD+ + H2O <=> (2S,4S)-4-Hydroxy-2,3,4,5-tetrahydrodipicolinate + NADH + H+ (R04198, EC 1.17.1.8). Catalysed by 4-hydroxy-tetrahydrodipicolinate reductase: THIAE_03635. Alternatively: 2,3,4,5-Tetrahydrodipicolinate + NADP+ + H2O <=> (2S,4S)-4-Hydroxy-2,3,4,5-tetrahydrodipicolinate + NADPH + H+ (R04199, EC 1.17.1.8). Catalysed by 4-hydroxy-tetrahydrodipicolinate reductase: THIAE_03635.
Step 5: 2,3,4,5-Tetrahydrodipicolinate => N-Succinyl-2-L-amino-6-oxoheptanedioate. Succinyl-CoA + 2,3,4,5-Tetrahydrodipicolinate + H2O <=> CoA + N-Succinyl-2-L-amino-6-oxoheptanedioate (R04365, EC 2.3.1.117). Catalysed by 2,3,4,5-tetrahydropyridine-2,6-dicarboxylate N-succinyltransferase: dapD (THIAE_03315).
Step 6: N-Succinyl-2-L-amino-6-oxoheptanedioate => N-Succinyl-LL-2,6-diaminoheptanedioate. N-Succinyl-LL-2,6-diaminoheptanedioate + 2-Oxoglutarate <=> N-Succinyl-2-L-amino-6-oxoheptanedioate + L-Glutamate (R04475, EC 2.6.1.17). Catalysed by acetylornithine/N-succinyldiaminopimelate aminotransferase: THIAE_08305.
Step 7: N-Succinyl-LL-2,6-diaminoheptanedioate => LL-2,6-Diaminoheptanedioate. N-Succinyl-LL-2,6-diaminoheptanedioate + H2O <=> Succinate + LL-2,6-Diaminoheptanedioate (R02734, EC 3.5.1.18). Catalysed by succinyl-diaminopimelate desuccinylase: THIAE_03305.
Step 8: LL-2,6-Diaminoheptanedioate <=> meso-2,6-Diaminoheptanedioate (R02735, EC 5.1.1.7). Catalysed by diaminopimelate epimerase: dapF (THIAE_02025).
Step 9: meso-2,6-Diaminoheptanedioate => L-Lysine. meso-2,6-Diaminoheptanedioate <=> L-Lysine + CO2 (R00451, EC 4.1.1.20). Catalysed by diaminopimelate decarboxylase: THIAE_00925.

[Shikimate pathway, phosphoenolpyruvate + erythrose-4P => chorismate (module M00022, complete in this genome)]
Step 1: Phosphoenolpyruvate + D-Erythrose 4-phosphate => 2-Dehydro-3-deoxy-D-arabino-heptonate 7-phosphate. Phosphoenolpyruvate + D-Erythrose 4-phosphate + H2O <=> 2-Dehydro-3-deoxy-D-arabino-heptonate 7-phosphate + Orthophosphate (R01826, EC 2.5.1.54). Catalysed by 3-deoxy-7-phosphoheptulonate synthase: THIAE_03745.
Step 2: 2-Dehydro-3-deoxy-D-arabino-heptonate 7-phosphate => 3-Dehydroquinate. 2-Dehydro-3-deoxy-D-arabino-heptonate 7-phosphate <=> 3-Dehydroquinate + Orthophosphate (R03083, EC 4.2.3.4). Catalysed by 3-dehydroquinate synthase: THIAE_00495.
Step 3: 3-Dehydroquinate => 3-Dehydroshikimate. 3-Dehydroquinate <=> 3-Dehydroshikimate + H2O (R03084, EC 4.2.1.10). Catalysed by 3-dehydroquinate dehydratase II: THIAE_08085.
Step 4: 3-Dehydroshikimate => Shikimate. Shikimate + NADP+ <=> 3-Dehydroshikimate + NADPH + H+ (R02413, EC 1.1.1.25). Catalysed by shikimate dehydrogenase: aroE (THIAE_00340).
Step 5: Shikimate => Shikimate 3-phosphate. ATP + Shikimate <=> ADP + Shikimate 3-phosphate (R02412, EC 2.7.1.71). Catalysed by shikimate kinase: aroK (THIAE_00490).
Step 6: Shikimate 3-phosphate => 5-O-(1-Carboxyvinyl)-3-phosphoshikimate. Phosphoenolpyruvate + Shikimate 3-phosphate <=> Orthophosphate + 5-O-(1-Carboxyvinyl)-3-phosphoshikimate (R03460, EC 2.5.1.19). Catalysed by 3-phosphoshikimate 1-carboxyvinyltransferase: THIAE_04890.
Step 7: 5-O-(1-Carboxyvinyl)-3-phosphoshikimate => Chorismate. 5-O-(1-Carboxyvinyl)-3-phosphoshikimate <=> Chorismate + Orthophosphate (R01714, EC 4.2.3.5). Catalysed by chorismate synthase: THIAE_07785.

[Histidine biosynthesis, PRPP => histidine (module M00026, complete in this genome)]
Step 1: 5-Phospho-alpha-D-ribose 1-diphosphate => 1-(5-Phospho-D-ribosyl)-ATP. 1-(5-Phospho-D-ribosyl)-ATP + Diphosphate <=> ATP + 5-Phospho-alpha-D-ribose 1-diphosphate (R01071, EC 2.4.2.17). Catalysed by ATP phosphoribosyltransferase: hisG (THIAE_07575); ATP phosphoribosyltransferase regulatory subunit: THIAE_07060.
Step 2: 1-(5-Phospho-D-ribosyl)-ATP => Phosphoribosyl-AMP. 1-(5-Phospho-D-ribosyl)-ATP + H2O <=> Phosphoribosyl-AMP + Diphosphate (R04035, EC 3.6.1.31). Catalysed by phosphoribosyl-ATP pyrophosphohydrolase: THIAE_09840.
Step 3: Phosphoribosyl-AMP => 5-(5-Phospho-D-ribosylaminoformimino)-1-(5-phosphoribosyl)-imidazole-4-carboxamide. Phosphoribosyl-AMP + H2O <=> 5-(5-Phospho-D-ribosylaminoformimino)-1-(5-phosphoribosyl)-imidazole-4-carboxamide (R04037, EC 3.5.4.19). Catalysed by phosphoribosyl-AMP cyclohydrolase: THIAE_09400.
Step 4: 5-(5-Phospho-D-ribosylaminoformimino)-1-(5-phosphoribosyl)-imidazole-4-carboxamide <=> N-(5'-Phospho-D-1'-ribulosylformimino)-5-amino-1-(5''-phospho-D-ribosyl)-4-imidazolecarboxamide (R04640, EC 5.3.1.16). Catalysed by phosphoribosylformimino-5-aminoimidazole carboxamide ribotide isomerase: THIAE_09830.
Step 5: N-(5'-Phospho-D-1'-ribulosylformimino)-5-amino-1-(5''-phospho-D-ribosyl)-4-imidazolecarboxamide => D-erythro-1-(Imidazol-4-yl)glycerol 3-phosphate. N-(5'-Phospho-D-1'-ribulosylformimino)-5-amino-1-(5''-phospho-D-ribosyl)-4-imidazolecarboxamide + L-Glutamine <=> D-erythro-1-(Imidazol-4-yl)glycerol 3-phosphate + 1-(5'-Phosphoribosyl)-5-amino-4-imidazolecarboxamide + L-Glutamate (R04558, EC 4.3.2.10). Catalysed by imidazole glycerol-phosphate synthase subunit HisF: THIAE_09835; imidazole glycerol-phosphate synthase subunit HisH: hisH (THIAE_09825).
Step 6: D-erythro-1-(Imidazol-4-yl)glycerol 3-phosphate => 3-(Imidazol-4-yl)-2-oxopropyl phosphate. D-erythro-1-(Imidazol-4-yl)glycerol 3-phosphate <=> 3-(Imidazol-4-yl)-2-oxopropyl phosphate + H2O (R03457, EC 4.2.1.19). Catalysed by imidazoleglycerol-phosphate dehydratase: hisB (THIAE_09820).
Step 7: 3-(Imidazol-4-yl)-2-oxopropyl phosphate => L-Histidinol phosphate. L-Histidinol phosphate + 2-Oxoglutarate <=> 3-(Imidazol-4-yl)-2-oxopropyl phosphate + L-Glutamate (R03243, EC 2.6.1.9). Catalysed by histidinol-phosphate aminotransferase: THIAE_04880, THIAE_07565.
Step 8: L-Histidinol phosphate => L-Histidinol. Reaction R03013. No gene is listed for this step.
Step 9: L-Histidinol => L-Histidinal. L-Histidinol + NAD+ <=> L-Histidinal + NADH + H+ (R03012, EC 1.1.1.23). Catalysed by histidinol dehydrogenase: THIAE_07570.
Step 10: L-Histidinal => L-Histidine. L-Histidinal + H2O + NAD+ <=> L-Histidine + NADH + H+ (R01163, EC 1.1.1.23). Catalysed by histidinol dehydrogenase: THIAE_07570.

[Tryptophan biosynthesis, chorismate => tryptophan (module M00023, complete in this genome)]
Step 1: Chorismate => Anthranilate. Chorismate + Ammonia <=> Anthranilate + Pyruvate + H2O (R00985, EC 4.1.3.27). Catalysed by anthranilate synthase component I: THIAE_00625; anthranilate synthase component II: THIAE_00630. Alternatively: Chorismate + L-Glutamine <=> Anthranilate + Pyruvate + L-Glutamate (R00986, EC 4.1.3.27). Catalysed by anthranilate synthase component I: THIAE_00625; anthranilate synthase component II: THIAE_00630.
Step 2: Anthranilate => N-(5-Phospho-D-ribosyl)anthranilate. N-(5-Phospho-D-ribosyl)anthranilate + Diphosphate <=> Anthranilate + 5-Phospho-alpha-D-ribose 1-diphosphate (R01073, EC 2.4.2.18). Catalysed by anthranilate phosphoribosyltransferase: trpD (THIAE_00635).
Step 3: N-(5-Phospho-D-ribosyl)anthranilate <=> 1-(2-Carboxyphenylamino)-1-deoxy-D-ribulose 5-phosphate (R03509, EC 5.3.1.24). Catalysed by phosphoribosylanthranilate isomerase: THIAE_06445.
Step 4: 1-(2-Carboxyphenylamino)-1-deoxy-D-ribulose 5-phosphate => Indoleglycerol phosphate. 1-(2-Carboxyphenylamino)-1-deoxy-D-ribulose 5-phosphate <=> Indoleglycerol phosphate + CO2 + H2O (R03508, EC 4.1.1.48). Catalysed by indole-3-glycerol phosphate synthase: trpC (THIAE_00640).
Step 5: Indoleglycerol phosphate => L-Tryptophan. L-Serine + Indoleglycerol phosphate <=> L-Tryptophan + D-Glyceraldehyde 3-phosphate + H2O (R02722, EC 4.2.1.20). Catalysed by tryptophan synthase alpha chain: trpA (THIAE_06435); tryptophan synthase beta chain: THIAE_06440.

[Glycolysis, core module involving three-carbon compounds (module M00002, complete in this genome)]
Step 1: Glycerone phosphate <=> D-Glyceraldehyde 3-phosphate. D-Glyceraldehyde 3-phosphate <=> Glycerone phosphate (R01015, EC 5.3.1.1). Catalysed by triosephosphate isomerase (TIM): THIAE_06380.
Step 2: D-Glyceraldehyde 3-phosphate <=> 3-Phospho-D-glyceroyl phosphate. D-Glyceraldehyde 3-phosphate + Orthophosphate + NAD+ <=> 3-Phospho-D-glyceroyl phosphate + NADH + H+ (R01061, EC 1.2.1.12). Catalysed by glyceraldehyde 3-phosphate dehydrogenase (phosphorylating): THIAE_00555.
Step 3: 3-Phospho-D-glyceroyl phosphate <=> 3-Phospho-D-glycerate. ATP + 3-Phospho-D-glycerate <=> ADP + 3-Phospho-D-glyceroyl phosphate (R01512, EC 2.7.2.3). Catalysed by phosphoglycerate kinase: THIAE_00560.
Step 4: 3-Phospho-D-glycerate <=> 2-Phospho-D-glycerate. 2-Phospho-D-glycerate <=> 3-Phospho-D-glycerate (R01518, EC 5.4.2.12). Catalysed by 2,3-bisphosphoglycerate-independent phosphoglycerate mutase: THIAE_01460.
Step 5: 2-Phospho-D-glycerate <=> Phosphoenolpyruvate. 2-Phospho-D-glycerate <=> Phosphoenolpyruvate + H2O (R00658, EC 4.2.1.11). Catalysed by enolase 1/2/3: eno (THIAE_05435).
Step 6: Phosphoenolpyruvate => Pyruvate. ATP + Pyruvate <=> ADP + Phosphoenolpyruvate (R00200, EC 2.7.1.40). Catalysed by pyruvate kinase: THIAE_00565.

[Threonine biosynthesis, aspartate => homoserine => threonine (module M00018, complete in this genome)]
Step 1: L-Aspartate => 4-Phospho-L-aspartate. Reaction R00480 (THIAE_07420), as in step 1 of module M00016.
Step 2: 4-Phospho-L-aspartate => L-Aspartate 4-semialdehyde. Reaction R02291 (THIAE_06455), as in step 2 of module M00016.
Step 3: L-Aspartate 4-semialdehyde => L-Homoserine. L-Homoserine + NAD+ <=> L-Aspartate 4-semialdehyde + NADH + H+ (R01773, EC 1.1.1.3). Catalysed by homoserine dehydrogenase: THIAE_05390. Alternatively: L-Homoserine + NADP+ <=> L-Aspartate 4-semialdehyde + NADPH + H+ (R01775, EC 1.1.1.3). Catalysed by homoserine dehydrogenase: THIAE_05390.
Step 4: L-Homoserine => O-Phospho-L-homoserine. ATP + L-Homoserine <=> ADP + O-Phospho-L-homoserine (R01771, EC 2.7.1.39). Catalysed by homoserine kinase type II: THIAE_00360.
Step 5: O-Phospho-L-homoserine => L-Threonine. O-Phospho-L-homoserine + H2O <=> L-Threonine + Orthophosphate (R01466, EC 4.2.3.1). Catalysed by threonine synthase: THIAE_05380.

[Ornithine biosynthesis, glutamate => ornithine (module M00028, complete in this genome)]
Step 1: L-Glutamate => N-Acetyl-L-glutamate. Acetyl-CoA + L-Glutamate <=> CoA + N-Acetyl-L-glutamate (R00259, EC 2.3.1.1). Catalysed by glutamate N-acetyltransferase / amino-acid N-acetyltransferase: argJ (THIAE_01215); amino-acid N-acetyltransferase: THIAE_01250.
Step 2: N-Acetyl-L-glutamate => N-Acetyl-L-glutamate 5-phosphate. ATP + N-Acetyl-L-glutamate <=> ADP + N-Acetyl-L-glutamate 5-phosphate (R02649, EC 2.7.2.8). Catalysed by acetylglutamate kinase: THIAE_01600.
Step 3: N-Acetyl-L-glutamate 5-phosphate => N-Acetyl-L-glutamate 5-semialdehyde. N-Acetyl-L-glutamate 5-semialdehyde + Orthophosphate + NADP+ <=> N-Acetyl-L-glutamate 5-phosphate + NADPH + H+ (R03443, EC 1.2.1.38). Catalysed by N-acetyl-gamma-glutamyl-phosphate reductase: argC (THIAE_01060).
Step 4: N-Acetyl-L-glutamate 5-semialdehyde => N-Acetylornithine. N-Acetylornithine + 2-Oxoglutarate <=> N-Acetyl-L-glutamate 5-semialdehyde + L-Glutamate (R02283, EC 2.6.1.11). Catalysed by acetylornithine/N-succinyldiaminopimelate aminotransferase: THIAE_08305.
Step 5: N-Acetylornithine => L-Ornithine. N-Acetylornithine + L-Glutamate <=> L-Ornithine + N-Acetyl-L-glutamate (R02282, EC 2.3.1.35). Catalysed by glutamate N-acetyltransferase / amino-acid N-acetyltransferase: argJ.

[Serine biosynthesis, glycerate-3P => serine (module M00020, complete in this genome)]
Step 1: 3-Phospho-D-glycerate <=> 3-Phosphonooxypyruvate. 3-Phospho-D-glycerate + NAD+ <=> 3-Phosphonooxypyruvate + NADH + H+ (R01513, EC 1.1.1.95). Catalysed by D-3-phosphoglycerate dehydrogenase / 2-oxoglutarate reductase: THIAE_02105.
Step 2: 3-Phosphonooxypyruvate <=> O-Phospho-L-serine. O-Phospho-L-serine + 2-Oxoglutarate <=> 3-Phosphonooxypyruvate + L-Glutamate (R04173, EC 2.6.1.52). Catalysed by phosphoserine aminotransferase: THIAE_04870.
Step 3: O-Phospho-L-serine => L-Serine. O-Phospho-L-serine + H2O <=> L-Serine + Orthophosphate (R00582, EC 3.1.3.3). Catalysed by phosphoserine phosphatase: THIAE_07735.

[Citrate cycle, first carbon oxidation, oxaloacetate => 2-oxoglutarate (module M00010, complete in this genome)]
Step 1: Oxaloacetate + Acetyl-CoA => Citrate. Citrate + CoA <=> Acetyl-CoA + H2O + Oxaloacetate (R00351, EC 2.3.3.1, 2.3.3.5). Catalysed by citrate synthase: THIAE_01070.
Step 2: Citrate => Isocitrate. Citrate <=> cis-Aconitate + H2O (R01325, EC 4.2.1.3). Catalysed by aconitate hydratase 2 / 2-methylisocitrate dehydratase: THIAE_05675. Then: Isocitrate <=> cis-Aconitate + H2O (R01900, EC 4.2.1.3). Catalysed by aconitate hydratase 2 / 2-methylisocitrate dehydratase: THIAE_05675. Alternatively: Citrate <=> Isocitrate (R01324, EC 4.2.1.3). Catalysed by aconitate hydratase 2 / 2-methylisocitrate dehydratase: THIAE_05675.
Step 3: Isocitrate => 2-Oxoglutarate. Isocitrate + NADP+ <=> Oxalosuccinate + NADPH + H+ (R01899, EC 1.1.1.42). Catalysed by isocitrate dehydrogenase: THIAE_00370. Then: Oxalosuccinate <=> 2-Oxoglutarate + CO2 (R00268, EC 1.1.1.42). Catalysed by isocitrate dehydrogenase: THIAE_00370. Alternatively: Isocitrate + NADP+ <=> 2-Oxoglutarate + CO2 + NADPH + H+ (R00267, EC 1.1.1.42). Catalysed by isocitrate dehydrogenase: THIAE_00370.

[Proline biosynthesis, glutamate => proline (module M00015, complete in this genome)]
Step 1: L-Glutamate => L-Glutamyl 5-phosphate. ATP + L-Glutamate <=> ADP + L-Glutamyl 5-phosphate (R00239, EC 2.7.2.11). Catalysed by glutamate 5-kinase: THIAE_01025.
Step 2: L-Glutamyl 5-phosphate => L-Glutamate 5-semialdehyde. L-Glutamate 5-semialdehyde + Orthophosphate + NADP+ <=> L-Glutamyl 5-phosphate + NADPH + H+ (R03313, EC 1.2.1.41). Catalysed by glutamate-5-semialdehyde dehydrogenase: proA (THIAE_08840).
Step 3: L-Glutamate 5-semialdehyde => (S)-1-Pyrroline-5-carboxylate. L-Glutamate 5-semialdehyde <=> (S)-1-Pyrroline-5-carboxylate + H2O (R03314). Non-enzymatic.
Step 4: (S)-1-Pyrroline-5-carboxylate => L-Proline. L-Proline + NADP+ <=> (S)-1-Pyrroline-5-carboxylate + NADPH + H+ (R01251, EC 1.5.1.2). Catalysed by pyrroline-5-carboxylate reductase: THIAE_01860.

[Arginine biosynthesis, ornithine => arginine (module M00844, complete in this genome)]
Step 1: Carbamoyl phosphate + L-Ornithine => L-Citrulline. Carbamoyl phosphate + L-Ornithine <=> Orthophosphate + L-Citrulline (R01398, EC 2.1.3.3). Catalysed by ornithine carbamoyltransferase: THIAE_08310.
Step 2: L-Citrulline + L-Aspartate => N-(L-Arginino)succinate. ATP + L-Citrulline + L-Aspartate <=> AMP + Diphosphate + N-(L-Arginino)succinate (R01954, EC 6.3.4.5). Catalysed by argininosuccinate synthase: THIAE_05620.
Step 3: N-(L-Arginino)succinate => L-Arginine + Fumarate. N-(L-Arginino)succinate <=> Fumarate + L-Arginine (R01086, EC 4.3.2.1). Catalysed by argininosuccinate lyase: THIAE_10350.

[Methionine biosynthesis, aspartate => homoserine => methionine (module M00017, partly present)]
Step 1: L-Aspartate => 4-Phospho-L-aspartate. Reaction R00480 (THIAE_07420), as in step 1 of module M00016.
Step 2: 4-Phospho-L-aspartate => L-Aspartate 4-semialdehyde. Reaction R02291 (THIAE_06455), as in step 2 of module M00016.
Step 3: L-Aspartate 4-semialdehyde => L-Homoserine. Reaction R01773 (THIAE_05390), as in step 3 of module M00018. Alternatively: Reaction R01775 (THIAE_05390), as in step 3 of module M00018.
Step 4: L-Homoserine => O-Succinyl-L-homoserine. Succinyl-CoA + L-Homoserine <=> CoA + O-Succinyl-L-homoserine (R01777, EC 2.3.1.46). Catalysed by homoserine O-acetyltransferase/O-succinyltransferase: metX (THIAE_01850).
Step 5: O-Succinyl-L-homoserine => L-Cystathionine. Reaction R03260. No gene is listed for this step.
Step 6: From the product of step 3: L-Homoserine => O-Phospho-L-homoserine. Reaction R01771 (THIAE_00360), as in step 4 of module M00018.
Step 7: O-Phospho-L-homoserine => L-Cystathionine. Reaction R13363. No gene is listed for this step.
Step 8: L-Cystathionine => L-Homocysteine. L-Cystathionine + H2O <=> L-Homocysteine + Ammonia + Pyruvate (R01286, EC 4.4.1.13). Catalysed by cysteine-S-conjugate beta-lyase: THIAE_00180.
Step 9: L-Homocysteine => L-Methionine. 5-Methyltetrahydrofolate + L-Homocysteine <=> Tetrahydrofolate + L-Methionine (R00946, EC 2.1.1.13). Catalysed by 5-methyltetrahydrofolate--homocysteine methyltransferase: metH (THIAE_00295). Alternatively: 5-Methyltetrahydropteroyltri-L-glutamate + L-Homocysteine <=> Tetrahydropteroyltri-L-glutamate + L-Methionine (R04405, EC 2.1.1.14). Catalysed by 5-methyltetrahydropteroyltriglutamate--homocysteine methyltransferase: THIAE_08175.

[Pentose phosphate pathway, non-oxidative phase, fructose-6P => ribose-5P (module M00007, partly present)]
Step 1: D-Fructose 6-phosphate + D-Glyceraldehyde 3-phosphate <=> D-Erythrose 4-phosphate + D-Xylulose 5-phosphate (R01067, EC 2.2.1.1). Catalysed by transketolase: THIAE_00550.
Step 2: D-Erythrose 4-phosphate + D-Fructose 6-phosphate <=> Sedoheptulose 7-phosphate + D-Glyceraldehyde 3-phosphate. Reaction R08575. No gene is listed for this step.
Step 3: Sedoheptulose 7-phosphate + D-Glyceraldehyde 3-phosphate <=> D-Ribose 5-phosphate + D-Xylulose 5-phosphate (R01641, EC 2.2.1.1). Catalysed by transketolase: THIAE_00550.
Step 4: D-Xylulose 5-phosphate <=> D-Ribulose 5-phosphate. D-Ribulose 5-phosphate <=> D-Xylulose 5-phosphate (R01529, EC 5.1.3.1). Catalysed by ribulose-phosphate 3-epimerase: THIAE_00615.
Step 5: D-Ribulose 5-phosphate <=> D-Ribose 5-phosphate. D-Ribose 5-phosphate <=> D-Ribulose 5-phosphate (R01056, EC 5.3.1.6). Catalysed by ribose 5-phosphate isomerase A: THIAE_07815.

[Tyrosine biosynthesis, chorismate => HPP => tyrosine (module M00025, partly present)]
Step 1: Chorismate <=> Prephenate (R01715, EC 5.4.99.5). Catalysed by chorismate mutase / prephenate dehydratase: THIAE_04875.
Step 2: Prephenate => 3-(4-Hydroxyphenyl)pyruvate. Prephenate + NAD+ <=> 3-(4-Hydroxyphenyl)pyruvate + CO2 + NADH + H+ (R01728, EC 1.3.1.12). Catalysed by prephenate dehydrogenase: THIAE_04885.
Step 3: 3-(4-Hydroxyphenyl)pyruvate => L-Tyrosine. L-Tyrosine + 2-Oxoglutarate <=> 3-(4-Hydroxyphenyl)pyruvate + L-Glutamate (R00734, EC 2.6.1.1, 2.6.1.9). Catalysed by aspartate aminotransferase: THIAE_09190; histidinol-phosphate aminotransferase: THIAE_04880, THIAE_07565.

[Isoleucine biosynthesis, pyruvate => 2-oxobutanoate (module M00535, partly present)]
Step 1: Pyruvate => (R)-2-Methylmalate. Reaction R07399. No gene is listed for this step.
Step 2: (R)-2-Methylmalate => 2-Methylmaleate. (R)-2-Methylmalate <=> 2-Methylmaleate + H2O (R03896, EC 4.2.1.35). Catalysed by 3-isopropylmalate/(R)-2-methylmalate dehydratase large subunit: THIAE_06480; 3-isopropylmalate/(R)-2-methylmalate dehydratase small subunit: THIAE_06475.
Step 3: 2-Methylmaleate => D-erythro-3-Methylmalate. 2-Methylmaleate + H2O <=> D-erythro-3-Methylmalate (R03898, EC 4.2.1.35). Catalysed by 3-isopropylmalate/(R)-2-methylmalate dehydratase large subunit: THIAE_06480; 3-isopropylmalate/(R)-2-methylmalate dehydratase small subunit: THIAE_06475.
Step 4: D-erythro-3-Methylmalate => 2-Oxobutanoate. 2-Oxobutanoate + CO2 + NADH + H+ <=> D-erythro-3-Methylmalate + NAD+ (R00994, EC 1.1.1.85). Catalysed by 3-isopropylmalate dehydrogenase: THIAE_06470.

[Cysteine biosynthesis, methionine => cysteine (module M00609, partly present)]
Step 1: L-Methionine => S-Adenosyl-L-methionine. Orthophosphate + Diphosphate + S-Adenosyl-L-methionine <=> ATP + L-Methionine + H2O (R00177, EC 2.5.1.6). Catalysed by S-adenosylmethionine synthetase: THIAE_08430.
Step 2: S-Adenosyl-L-methionine => S-Adenosyl-L-homocysteine. Reaction R10404. No gene is listed for this step.
Step 3: S-Adenosyl-L-homocysteine => S-Ribosyl-L-homocysteine. S-Adenosyl-L-homocysteine + H2O <=> S-Ribosyl-L-homocysteine + Adenine (R00194, EC 3.2.2.9). Catalysed by adenosylhomocysteine nucleosidase: THIAE_00065.
Step 4: S-Ribosyl-L-homocysteine => L-Homocysteine. S-Ribosyl-L-homocysteine <=> (S)-4,5-Dihydroxypentane-2,3-dione + L-Homocysteine (R01291, EC 4.4.1.21). Catalysed by S-ribosylhomocysteine lyase: THIAE_00070.
Step 5: L-Homocysteine => L-Cystathionine. Reaction R10305. No gene is listed for this step.
Step 6: L-Cystathionine => L-Cysteine. Reaction R01001. No gene is listed for this step.

[Formaldehyde assimilation, ribulose monophosphate pathway (module M00345, partly present)]
Step 1: D-Ribulose 5-phosphate + Formaldehyde <=> D-arabino-Hex-3-ulose 6-phosphate. Reaction R05338. No gene is listed for this step.
Step 2: D-arabino-Hex-3-ulose 6-phosphate <=> D-Fructose 6-phosphate. Reaction R05339. No gene is listed for this step.
Step 3: D-Fructose 6-phosphate <=> D-Fructose 1,6-bisphosphate. ATP + D-Fructose 6-phosphate <=> ADP + D-Fructose 1,6-bisphosphate (R00756, EC 2.7.1.11). Catalysed by ATP-dependent phosphofructokinase / diphosphate-dependent phosphofructokinase: THIAE_01950.
Step 4: D-Fructose 1,6-bisphosphate <=> D-Glyceraldehyde 3-phosphate. D-Fructose 1,6-bisphosphate <=> Glycerone phosphate + D-Glyceraldehyde 3-phosphate (R01068, EC 4.1.2.13). Catalysed by fructose-bisphosphate aldolase, class II: THIAE_00570.

[Further reactions]
  L-Threonine => 2-Oxobutanoate. L-Threonine <=> 2-Oxobutanoate + Ammonia (R00996, EC 4.3.1.19). Catalysed by threonine dehydratase: THIAE_03565.
  Prephenate => Phenylpyruvate. Prephenate <=> Phenylpyruvate + H2O + CO2 (R01373, EC 4.2.1.51). Catalysed by chorismate mutase / prephenate dehydratase: THIAE_04875.
  Phenylpyruvate => L-Phenylalanine. L-Phenylalanine + 2-Oxoglutarate <=> Phenylpyruvate + L-Glutamate (R00694, EC 2.6.1.1, 2.6.1.9). Catalysed by aspartate aminotransferase: THIAE_09190; histidinol-phosphate aminotransferase: THIAE_04880, THIAE_07565.
  L-Arogenate => L-Phenylalanine. L-Arogenate <=> L-Phenylalanine + H2O + CO2 (R00691, EC 4.2.1.51). Catalysed by chorismate mutase / prephenate dehydratase: THIAE_04875.
  L-Serine => O-Acetyl-L-serine. L-Serine + Acetyl-CoA <=> O-Acetyl-L-serine + CoA (R00586, EC 2.3.1.30). Catalysed by serine O-acetyltransferase: THIAE_01340.
  D-Ribose 5-phosphate => 5-Phospho-alpha-D-ribose 1-diphosphate. ATP + D-Ribose 5-phosphate <=> AMP + 5-Phospho-alpha-D-ribose 1-diphosphate (R01049, EC 2.7.6.1). Catalysed by ribose-phosphate pyrophosphokinase: THIAE_08800.
  L-Aspartate 4-semialdehyde => L-2,4-Diaminobutanoate. L-Glutamate + L-Aspartate 4-semialdehyde <=> 2-Oxoglutarate + L-2,4-Diaminobutanoate (R06977, EC 2.6.1.76). Catalysed by diaminobutyrate-2-oxoglutarate transaminase: THIAE_06515.
  3-Methyl-2-oxobutanoic acid => alpha-Isopropylmalate. alpha-Isopropylmalate + CoA <=> Acetyl-CoA + 3-Methyl-2-oxobutanoic acid + H2O (R01213, EC 2.3.3.13). Catalysed by 2-isopropylmalate synthase: THIAE_01315.
  alpha-Isopropylmalate => (2R,3S)-3-Isopropylmalate. (2R,3S)-3-Isopropylmalate <=> alpha-Isopropylmalate (R10170, EC 4.2.1.33). Catalysed by 3-isopropylmalate/(R)-2-methylmalate dehydratase large subunit: THIAE_06480; 3-isopropylmalate/(R)-2-methylmalate dehydratase small subunit: THIAE_06475.
  (2R,3S)-3-Isopropylmalate => 4-Methyl-2-oxopentanoate. (2R,3S)-3-Isopropylmalate + NAD+ <=> 4-Methyl-2-oxopentanoate + CO2 + NADH + H+ (R10052, EC 1.1.1.85). Catalysed by 3-isopropylmalate dehydrogenase: THIAE_06470.
  L-Aspartate <=> Oxaloacetate. L-Aspartate + 2-Oxoglutarate <=> Oxaloacetate + L-Glutamate (R00355, EC 2.6.1.1). Catalysed by aspartate aminotransferase: THIAE_09190.
  L-Aspartate => L-Asparagine. ATP + L-Aspartate + L-Glutamine + H2O <=> AMP + Diphosphate + L-Asparagine + L-Glutamate (R00578, EC 6.3.5.4). Catalysed by asparagine synthase (glutamine-hydrolysing): THIAE_01235, THIAE_04365.
  L-Glutamate => L-Glutamine. ATP + L-Glutamate + Ammonia <=> ADP + Orthophosphate + L-Glutamine (R00253, EC 6.3.1.2). Catalysed by glutamine synthetase: glnA (THIAE_02220).
  L-Glutamine => L-Glutamate. 2 L-Glutamate + NADP+ <=> L-Glutamine + 2-Oxoglutarate + NADPH + H+ (R00114, EC 1.4.1.13). Catalysed by glutamate synthase (NADPH) large chain: gltB (THIAE_01450); glutamate synthase (NADPH) small chain: THIAE_01445.
  Glycine <=> L-Serine. 5,10-Methylenetetrahydrofolate + Glycine + H2O <=> Tetrahydrofolate + L-Serine (R00945, EC 2.1.2.1). Catalysed by glycine hydroxymethyltransferase: glyA (THIAE_03705).
  L-Serine => Pyruvate. L-Serine <=> Pyruvate + Ammonia (R00220, EC 4.3.1.19). Catalysed by threonine dehydratase: THIAE_03565.
  (S)-1-Pyrroline-5-carboxylate => L-Proline. L-Proline + NAD+ <=> (S)-1-Pyrroline-5-carboxylate + NADH + H+ (R01248, EC 1.5.1.2). Catalysed by pyrroline-5-carboxylate reductase: THIAE_01860.
  O-Acetyl-L-serine => S-Sulfo-L-cysteine. O-Acetyl-L-serine + Thiosulfate <=> S-Sulfo-L-cysteine + Acetate (R03132, EC 2.5.1.144). Catalysed by S-sulfo-L-cysteine synthase (O-acetyl-L-serine-dependent): THIAE_05245.
  L-Histidinol => L-Histidine. L-Histidinol + 2 NAD+ + H2O <=> L-Histidine + 2 NADH + 2 H+ (R01158, EC 1.1.1.23). Catalysed by histidinol dehydrogenase: THIAE_07570.
  L-Leucine <=> 4-Methyl-2-oxopentanoate. L-Leucine + 2-Oxoglutarate <=> 4-Methyl-2-oxopentanoate + L-Glutamate (R01090, EC 2.6.1.42). Catalysed by branched-chain amino acid aminotransferase: THIAE_08300.

[Modules complete in this genome]
  Valine/isoleucine biosynthesis, pyruvate => valine / 2-oxobutanoate => isoleucine (M00019)
  Serine biosynthesis, glycerate-3P => serine (M00020)
  Shikimate pathway, phosphoenolpyruvate + erythrose-4P => chorismate (M00022)
  Tryptophan biosynthesis, chorismate => tryptophan (M00023)
  Histidine biosynthesis, PRPP => histidine (M00026)
  Ornithine biosynthesis, glutamate => ornithine (M00028)
  Ectoine biosynthesis, aspartate => ectoine (M00033)
  Citrate cycle, first carbon oxidation, oxaloacetate => 2-oxoglutarate (M00010)
  Glycolysis, core module involving three-carbon compounds (M00002)
  PRPP biosynthesis, ribose-5P => PRPP (M00005)
  Proline biosynthesis, glutamate => proline (M00015)
  Lysine biosynthesis, succinyl-DAP pathway, aspartate => lysine (M00016)
  Threonine biosynthesis, aspartate => homoserine => threonine (M00018)
  Isoleucine biosynthesis, threonine => 2-oxobutanoate => isoleucine (M00570)
  Leucine biosynthesis, 2-oxoisovalerate => 2-oxoisocaproate (M00432)
  Arginine biosynthesis, ornithine => arginine (M00844)
